Organism: Escherichia coli O111:H- str. 11128
Category: Metabolite Pathway / Metabolic

## Summary
Phospholipids are membrane components in E. coli. The major phospholipids of E. coli are phosphatidylethanolamine, phosphatidylglycerol, and cardiolipin. All phospholipids contain sn-glycerol-3-phosphate esterified with fatty acids at the sn-1 and sn-2 positions. The reaction starts from a glycerone phosphate (dihydroxyacetone phosphate) produced in glycolysis. The glycerone phosphate is transformed into an sn-glycerol 3-phosphate (glycerol 3 phosphate) by NADPH-driven glycerol-3-phosphate dehydrogenase. sn-Glycerol 3-phosphate is transformed to a 1-acyl-sn-glycerol 3-phosphate (lysophosphatidic acid). This can be achieved by an sn-glycerol-3-phosphate acyltransferase that interacts either with a long-chain acyl-CoA or with an acyl-[acp]. The 1-acyl-sn-glycerol 3-phosphate is transformed into a 1,2-diacyl-sn-glycerol 3-phosphate (phosphatidic acid) through a 1-acylglycerol-3-phosphate O-acyltransferase. This compound is then converted into a CPD-diacylglycerol through a CTP phosphatidate cytididyltransferase. CPD-diacylglycerol can be transformed either into an L-1-phosphatidylserine or an L-1-phosphatidylglycerol-phosphate through a phosphatidylserine synthase or a phosphatidylglycerophosphate synthase, respectively. The L-1-phosphatidylserine transforms into L-1-phosphatidylethanolamine through a phosphatidylserine decarboxylase. On the other hand, L-1-phosphatidylglycerol-phosphate gets transformed into an L-1-phosphatidyl-glycerol through a phosphatidylglycerophosphatase. These 2 products combine to produce a cardiolipin and an ethanolamine. The L-1 phosphatidyl-glycerol can also interact with cardiolipin synthase resulting in a glycerol and a cardiolipin.

## References
PMID 8041620, PMID 9278503, PMID 16738553, PMID 10074094, PMID 6251087, PMID 6997313, PMID 1557036, PMID 2995358, PMID 2002065, PMID 9205837, PMID 3042771, PMID 7610040, PMID 3003065, PMID 8195097, PMID 9097040, PMID 2846511, PMID 8940025

Pathway: Phospholipid Biosynthesis CL(10:0/18:1(9Z)/10:0/18:1(9Z)) (SMP0566188)